Transport, Inner Membrane in an organism or community that the file does not name (part 2 of 3)
Subsystem of SRR9219885.asm1 (Gibbons-Lab/2021_microbiome_course_data), a genome-scale metabolic model of an organism or community that the file does not name. It holds 404 reactions and 329 genes.
The model file names no subsystems; reactions are grouped by the subsystem or pathway that their identifiers have in BiGG, VMH, KEGG or MetaCyc, so a group may be only a fragment of its pathway.

reaction | equation | compartment | EC | gene rule | PMID
D-galactose transport in via proton symport (periplasm) | D-Galactose [periplasm] + H+ [periplasm] => D-Galactose [cytosol] + H+ [cytosol] | several | - | k141_23_30 | -
D-Glucosamine 6-phosphate transport via phosphate antiport (periplasm) | D-Glucosamine 6-phosphate [periplasm] + 2 Phosphate [cytosol] => D-Glucosamine 6-phosphate [cytosol] + 2 Phosphate [periplasm] | several | - | k141_240_22 | -
D-gluconate transport via proton symport, reversible (periplasm) | D-Gluconate [periplasm] + H+ [periplasm] => D-Gluconate [cytosol] + H+ [cytosol] | several | - | k141_12_11 or k141_170_73 or k141_170_96 | -
D-glucarate transport via proton symport, reversible (periplasm) | D-Glucarate [periplasm] + H+ [periplasm] => D-Glucarate [cytosol] + H+ [cytosol] | several | - | k141_118_61 or k141_255_87 or k141_39_8 or k141_70_29 | -
D-glucuronate transport via proton symport, reversible (periplasm) | D-Glucuronate [periplasm] + H+ [periplasm] => D-Glucuronate [cytosol] + H+ [cytosol] | several | - | k141_225_5 or k141_2_11 or (k141_23_15 and k141_23_17) | -
D-glucose transport via ABC system (periplasm) | ATP [cytosol] + D-Glucose [periplasm] + H2O [cytosol] => ADP [cytosol] + D-Glucose [cytosol] + H+ [cytosol] + Phosphate [cytosol] | several | 3.6.3.17 | (k141_170_108 and k141_170_109) or (k141_213_15 and k141_213_16 and k141_213_17) | -
D-glucose transport in via proton symport (periplasm) | D-Glucose [periplasm] + H+ [periplasm] => D-Glucose [cytosol] + H+ [cytosol] | several | - | k141_23_30 or k141_258_40 | -
L-glutamine transport via ABC system (periplasm) | ATP [cytosol] + L-Glutamine [periplasm] + H2O [cytosol] => ADP [cytosol] + L-Glutamine [cytosol] + H+ [cytosol] + Phosphate [cytosol] | several | 3.6.3.21 | (k141_139_220 and k141_33_1) or (k141_201_71 and k141_201_72 and k141_201_73) | -
L-glutamate transport via ABC system (periplasm) | ATP [cytosol] + L-Glutamate [periplasm] + H2O [cytosol] => ADP [cytosol] + L-Glutamate [cytosol] + H+ [cytosol] + Phosphate [cytosol] | several | 3.6.3.21 | (k141_277_16 and k141_277_17 and k141_277_18 and k141_277_19) or (k141_33_1 and k141_33_2 and k141_33_3 and k141_33_4) | -
4-aminobutyrate/glutamate antiport (periplasm) | 4-Aminobutanoate [cytosol] + L-Glutamate [periplasm] <=> 4-Aminobutanoate [periplasm] + L-Glutamate [cytosol] | several | - | k141_46_2 | -
4-aminobutyrate transport in via proton symport (periplasm) | 4-Aminobutanoate [periplasm] + H+ [periplasm] => 4-Aminobutanoate [cytosol] + H+ [cytosol] | several | - | k141_61_6 | -
L-glutamate transport via proton symport, reversible (periplasm) | L-Glutamate [periplasm] + H+ [periplasm] => L-Glutamate [cytosol] + H+ [cytosol] | several | - | k141_23_15 or k141_43_127 | -
Na+/glutamate symport (periplasm) | L-Glutamate [periplasm] + Sodium [periplasm] => L-Glutamate [cytosol] + Sodium [cytosol] | several | - | k141_23_15 or k141_287_12 | -
Glyceraldehyde facilitated diffusion (periplasm) | D-Glyceraldehyde [periplasm] <=> D-Glyceraldehyde [cytosol] | several | - | k141_2_29 | -
Glycine betaine transport via ABC system (periplasm) | ATP [cytosol] + Glycine betaine [periplasm] + H2O [cytosol] => ADP [cytosol] + Glycine betaine [cytosol] + H+ [cytosol] + Phosphate [cytosol] | several | - | (k141_57_13 and k141_57_14) or (k141_61_22 and k141_61_23) or (k141_57_13 and k141_57_14 and k141_57_15) or (k141_61_22 and k141_61_23 and k141_61_24) or (k141_57_13 and k141_57_14 and k141_57_15 and k141_57_16) | -
Glycine betaine transport via proton symport (periplasm) | Glycine betaine [periplasm] + H+ [periplasm] => Glycine betaine [cytosol] + H+ [cytosol] | several | - | k141_139_109 or k141_43_90 | -
Betaine transport  sodium symport | Glycine betaine [periplasm] + Sodium [periplasm] => Glycine betaine [cytosol] + Sodium [cytosol] | several | - | k141_198_2 | -
Sn-Glycerol 2-phosphate transport via ABC system (periplasm) | ATP [cytosol] + Glycerol 2-phosphate [periplasm] + H2O [cytosol] => ADP [cytosol] + Glycerol 2-phosphate [cytosol] + H+ [cytosol] + Phosphate [cytosol] | several | - | k141_170_108 and k141_170_109 and k141_170_110 and k141_170_111 | -
Sn-Glycerol 3-phosphate transport via ABC system (periplasm) | ATP [cytosol] + Glycerol 3-phosphate [periplasm] + H2O [cytosol] => ADP [cytosol] + Glycerol 3-phosphate [cytosol] + H+ [cytosol] + Phosphate [cytosol] | several | 3.6.3.20 | k141_170_108 and k141_170_109 and k141_170_110 and k141_170_111 | -
Glycerol-3-phosphate : phosphate antiporter (periplasm) | Glycerol 3-phosphate [periplasm] + Phosphate [cytosol] => Glycerol 3-phosphate [cytosol] + Phosphate [periplasm] | several | - | k141_118_54 | -
D-glycerate transport via proton symport, reversible (periplasm) | (R)-Glycerate [periplasm] + H+ [periplasm] => (R)-Glycerate [cytosol] + H+ [cytosol] | several | - | k141_255_87 or k141_70_29 | -
Glycolate transport via proton symport, reversible (periplasm) | Glycolate [periplasm] + H+ [periplasm] => Glycolate [cytosol] + H+ [cytosol] | several | - | k141_287_60 or k141_58_41 | -
Glycolate transport via sodium symport (periplasm) | Glycolate [periplasm] + Sodium [periplasm] => Glycolate [cytosol] + Sodium [cytosol] | several | - | k141_43_137 | -
Glycerol transport via channel (periplasm) | Glycerol [cytosol] <=> Glycerol [periplasm] | several | - | k141_2_29 (can also be spontaneous) | -
Guanine transport in via proton symport (periplasm) | Guanine [periplasm] + H+ [periplasm] => Guanine [cytosol] + H+ [cytosol] | several | - | k141_205_33 or k141_287_11 | -
Guanine transport via diffusion (periplasm) | Guanine [periplasm] <=> Guanine [cytosol] | several | - | k141_287_11 or k141_78_1 | -
H2O transport via diffusion (periplasm) | H2O [periplasm] <=> H2O [cytosol] | several | - | k141_260_26 (can also be spontaneous) | -
H2s transport (periplasm) | Hydrogen sulfide [cytosol] => Hydrogen sulfide [periplasm] | several | - | none (spontaneous) | -
Hydrogen transport diffusion (periplasm) | Hydrogen [periplasm] <=> Hydrogen [cytosol] | several | - | (k141_118_96 and k141_254_154) (can also be spontaneous) | -
S 3 Hydroxyacetylthio acid transport diffusion C40   periplasm | 3 Hydroxy 4 acetylthiobutanoic acid [periplasm] <=> 3 Hydroxy 4 acetylthiobutanoic acid [cytosol] | several | - | - | -
3-hydroxycinnamic acid transport via proton symport, reversible (periplasm) | 3-hydroxycinnamic acid [periplasm] + H+ [periplasm] => 3-hydroxycinnamic acid [cytosol] + H+ [cytosol] | several | - | k141_239_12 | -
Hexanoate transport via proton symport, reversible (periplasm) | H+ [periplasm] + Hexanoate (n-C6:0) [periplasm] => H+ [cytosol] + Hexanoate (n-C6:0) [cytosol] | several | - | k141_118_33 | -
L-histidine transport via ABC system (periplasm) | ATP [cytosol] + H2O [cytosol] + L-Histidine [periplasm] => ADP [cytosol] + H+ [cytosol] + L-Histidine [cytosol] + Phosphate [cytosol] | several | 3.6.3.21 | (k141_170_113 and k141_170_114 and k141_170_115) or (k141_118_121 and k141_118_122 and k141_118_123 and k141_118_124) or (k141_33_1 and k141_33_2 and k141_33_3 and k141_33_4) | -
L-histidine reversible transport via proton symport (periplasm) | H+ [periplasm] + L-Histidine [periplasm] => H+ [cytosol] + L-Histidine [cytosol] | several | - | k141_170_132 or k141_286_2 | -
L-homoserineserine efflux via proton symport | H+ [periplasm] + L-Homoserine [cytosol] => H+ [cytosol] + L-Homoserine [periplasm] | several | - | k141_201_69 or k141_91_56 | -
3-(3-hydroxyphenyl)propionate transport via proton symport, reversible (periplasm) | 3-(3-hydroxy-phenyl)propionate [periplasm] + H+ [periplasm] => 3-(3-hydroxy-phenyl)propionate [cytosol] + H+ [cytosol] | several | - | k141_239_12 | -
Hypoxanthine transport in via proton symport (periplasm) | H+ [periplasm] + Hypoxanthine [periplasm] => H+ [cytosol] + Hypoxanthine [cytosol] | several | - | k141_205_33 | -
Hypoxanthine transport (periplasm) | Hypoxanthine [periplasm] <=> Hypoxanthine [cytosol] | several | - | k141_78_1 | -
Citrate transport via sodium symport  periplasm | Isocitrate [periplasm] + Sodium [periplasm] => Isocitrate [cytosol] + Sodium [cytosol] | several | - | k141_91_73 | -
Isocitrate transport in via proton symport | H+ [periplasm] + Isocitrate [periplasm] => H+ [cytosol] + Isocitrate [cytosol] | several | - | k141_18_11 | -
Isocitrate transport periplasm | Isocitrate [periplasm] => Isocitrate [cytosol] | several | - | k141_91_73 | -
L-idonate transport via proton symport, reversible (periplasm) | H+ [periplasm] + L-Idonate [periplasm] => H+ [cytosol] + L-Idonate [cytosol] | several | 3.6.3 | k141_170_73 | -
Indole transport via proton symport, irreversible (periplasm) | H+ [periplasm] + Indole [periplasm] => H+ [cytosol] + Indole [cytosol] | several | - | k141_250_17 or (k141_130_19 and k141_250_17) or (k141_134_2 and k141_250_18) or (k141_134_2 and k141_73_41) or (k141_134_1 and k141_134_2 and k141_73_41) | -
Indole transport via proton symport, reversible (periplasm) | H+ [periplasm] + Indole [periplasm] => H+ [cytosol] + Indole [cytosol] | several | - | k141_97_60 | -
Na+/myo-inositol symporter (periplasm) | Myo-Inositol [periplasm] + Sodium [periplasm] => Myo-Inositol [cytosol] + Sodium [cytosol] | several | - | k141_240_6 | -
Isethionate transport via ABC system (periplasm) | ATP [cytosol] + H2O [cytosol] + Isethionic acid [periplasm] => ADP [cytosol] + H+ [cytosol] + Isethionic acid [cytosol] + Phosphate [cytosol] | several | - | k141_21_28 or k141_239_21 or (k141_21_25 and k141_21_28) or (k141_21_26 and k141_239_21) or (k141_21_25 and k141_21_26 and k141_21_28) or (k141_239_20 and k141_239_21 and k141_239_22) | -
L-alanyl-D-glutamate transport in via proton symport (periplasm) | L-alanine-D-glutamate [periplasm] + H+ [periplasm] => L-alanine-D-glutamate [cytosol] + H+ [cytosol] | several | - | k141_170_161 or k141_270_62 or k141_277_54 or k141_43_70 | -
L-alanyl-L-glutamate transport in via proton symport (periplasm) | L-alanine-L-glutamate [periplasm] + H+ [periplasm] => L-alanine-L-glutamate [cytosol] + H+ [cytosol] | several | - | k141_170_161 or k141_270_62 or k141_277_54 or k141_43_70 | -
Lipoate transport via proton symport (periplasm) | H+ [periplasm] + Lipoate [periplasm] => H+ [cytosol] + Lipoate [cytosol] | several | - | - | -
L-Lyxose transport via proton symport (periplasm) | H+ [periplasm] + L-Lyxose [periplasm] => H+ [cytosol] + L-Lyxose [cytosol] | several | - | k141_2_8 | -
L-lactate reversible transport via proton symport (periplasm) | H+ [periplasm] + L-Lactate [periplasm] => H+ [cytosol] + L-Lactate [cytosol] | several | - | k141_287_60 or k141_58_41 | -
D-Malate transport via proton symport (2 H) (periplasm) | 2 H+ [periplasm] + D-Malate [periplasm] => 2 H+ [cytosol] + D-Malate [cytosol] | several | - | k141_278_8 | -
Maltohexaose transport via ABC system (periplasm) | ATP [cytosol] + H2O [cytosol] + Maltohexaose [periplasm] => ADP [cytosol] + H+ [cytosol] + Maltohexaose [cytosol] + Phosphate [cytosol] | several | - | k141_257_10 and k141_257_11 and k141_257_8 and k141_257_9 | -
Maltopentaose transport via ABC system (periplasm) | ATP [cytosol] + H2O [cytosol] + Maltopentaose [periplasm] => ADP [cytosol] + H+ [cytosol] + Maltopentaose [cytosol] + Phosphate [cytosol] | several | - | k141_257_10 and k141_257_11 and k141_257_8 and k141_257_9 | -
Maltotriose transport via ABC system (periplasm) | ATP [cytosol] + H2O [cytosol] + Maltotriose [periplasm] => ADP [cytosol] + H+ [cytosol] + Maltotriose [cytosol] + Phosphate [cytosol] | several | 3.6.3 | k141_257_10 and k141_257_11 and k141_257_8 and k141_257_9 | -
Maltotetraose transport via ABC system (periplasm) | ATP [cytosol] + H2O [cytosol] + Maltotetraose [periplasm] => ADP [cytosol] + H+ [cytosol] + Maltotetraose [cytosol] + Phosphate [cytosol] | several | 3.6.3 | k141_257_10 and k141_257_11 and k141_257_8 and k141_257_9 | -
Maltose transport via ABC system (periplasm) | ATP [cytosol] + H2O [cytosol] + Maltose [periplasm] => ADP [cytosol] + H+ [cytosol] + Maltose [cytosol] + Phosphate [cytosol] | several | 3.6.3.19 | k141_257_10 and k141_257_11 and k141_257_8 and k141_257_9 | -
Malate transport via proton symport (2 H) (periplasm) | 2 H+ [periplasm] + L-Malate [periplasm] => 2 H+ [cytosol] + L-Malate [cytosol] | several | - | k141_278_8 | -
Malate transport via proton symport (3 H) (periplasm) | 3 H+ [periplasm] + L-Malate [periplasm] => 3 H+ [cytosol] + L-Malate [cytosol] | several | - | k141_43_63 or k141_43_78 | -
Mannose-6-phosphate transport via phosphate antiport (periplasm) | D-Mannose 6-phosphate [periplasm] + 2 Phosphate [cytosol] => D-Mannose 6-phosphate [cytosol] + 2 Phosphate [periplasm] | several | - | k141_240_22 | -
Methanol reversible transport via diffusion (periplasm) | Methanol [periplasm] <=> Methanol [cytosol] | several | - | none (spontaneous) | -
D-methionine transport via ABC system (periplasm) | ATP [cytosol] + H2O [cytosol] + D-Methionine [periplasm] => ADP [cytosol] + H+ [cytosol] + D-Methionine [cytosol] + Phosphate [cytosol] | several | - | (k141_109_14 and k141_109_15) or (k141_109_13 and k141_109_14 and k141_109_15) | -
1-O-methyl-Beta-D-glucuronate transport via proton symport (periplasm) | H+ [periplasm] + 1-O-methyl-Beta-D-glucuronate [periplasm] => H+ [cytosol] + 1-O-methyl-Beta-D-glucuronate [cytosol] | several | - | k141_270_82 | -
L-methionine S-oxide transport via ABC system (periplasm) | ATP [cytosol] + H2O [cytosol] + L-Methionine Sulfoxide [periplasm] => ADP [cytosol] + H+ [cytosol] + L-Methionine Sulfoxide [cytosol] + Phosphate [cytosol] | several | - | - | -
L-methionine R-oxide transport via ABC system (periplasm) | ATP [cytosol] + H2O [cytosol] + L-methionine-R-sulfoxide [periplasm] => ADP [cytosol] + H+ [cytosol] + L-methionine-R-sulfoxide [cytosol] + Phosphate [cytosol] | several | - | - | -
Magnesium transport in via proton symport (periplasm) | H+ [periplasm] + Magnesium [periplasm] => H+ [cytosol] + Magnesium [cytosol] | several | - | k141_91_50 | -
S-methylmethionine permease (periplasm) | H+ [periplasm] + S-Methyl-L-methionine [periplasm] => H+ [cytosol] + S-Methyl-L-methionine [cytosol] | several | - | k141_213_24 | -
Methanesulfonate transport via ABC system (periplasm) | ATP [cytosol] + H2O [cytosol] + Methanesulfonate [periplasm] => ADP [cytosol] + H+ [cytosol] + Methanesulfonate [cytosol] + Phosphate [cytosol] | several | - | k141_21_28 or k141_239_21 or (k141_21_25 and k141_21_28) or (k141_21_26 and k141_239_21) or (k141_21_25 and k141_21_26 and k141_21_28) or (k141_239_20 and k141_239_21 and k141_239_22) | -
Passive diffusion | M-Xylene [periplasm] <=> M-Xylene [cytosol] | several | - | - | -
Nicotinic acid transport via proton symport  periplasm | H+ [periplasm] + Nicotinate [periplasm] => H+ [cytosol] + Nicotinate [cytosol] | several | - | k141_118_61 | -
Ammonia transport out via proton antiport | H+ [periplasm] + Ammonium [cytosol] => H+ [cytosol] + Ammonium [periplasm] | several | - | k141_19_25 | -
NMN permease (periplasm) | NMN [periplasm] => NMN [cytosol] | several | - | k141_201_131 | -
Nitrate transport via ABC system (periplasm) | ATP [cytosol] + H2O [cytosol] + Nitrate [periplasm] => ADP [cytosol] + H+ [cytosol] + Nitrate [cytosol] + Phosphate [cytosol] | several | 3.6.3.26 | k141_21_25 or (k141_21_26 and k141_239_21) or (k141_239_21 and k141_239_22) | -
Nitrate transport in via proton symport (periplasm) | H+ [periplasm] + Nitrate [periplasm] => H+ [cytosol] + Nitrate [cytosol] | several | - | k141_114_5 | -
Oxaloacetate transport via proton symport 2 H  periplasm | 2 H+ [periplasm] + Oxaloacetate [periplasm] => 2 H+ [cytosol] + Oxaloacetate [cytosol] | several | - | k141_278_8 | -
Orotate transport via proton symport (2 H) (periplasm) | 2 H+ [periplasm] + Orotate [periplasm] => 2 H+ [cytosol] + Orotate [cytosol] | several | - | k141_278_8 | -
Phosphatidate transport via ABC system (n-C12:0, periplasm) | ATP [cytosol] + H2O [cytosol] + 1,2-didodecanoyl-sn-glycerol 3-phosphate [cytosol] => ADP [cytosol] + H+ [cytosol] + 1,2-didodecanoyl-sn-glycerol 3-phosphate [periplasm] + Phosphate [cytosol] | several | - | k141_21_6 | -
Phosphatidate transport via ABC system (n-C14:0, periplasm) | ATP [cytosol] + H2O [cytosol] + 1,2-ditetradecanoyl-sn-glycerol 3-phosphate [cytosol] => ADP [cytosol] + H+ [cytosol] + 1,2-ditetradecanoyl-sn-glycerol 3-phosphate [periplasm] + Phosphate [cytosol] | several | - | k141_21_6 | -
Phosphatidate transport via ABC system (n-C14:1, periplasm) | ATP [cytosol] + H2O [cytosol] + 1,2-ditetradec-7-enoyl-sn-glycerol 3-phosphate [cytosol] => ADP [cytosol] + H+ [cytosol] + 1,2-ditetradec-7-enoyl-sn-glycerol 3-phosphate [periplasm] + Phosphate [cytosol] | several | - | k141_21_6 | -
Phosphatidate transport via ABC system (n-C16:0, periplasm) | ATP [cytosol] + H2O [cytosol] + 1,2-dihexadecanoyl-sn-glycerol 3-phosphate [cytosol] => ADP [cytosol] + H+ [cytosol] + 1,2-dihexadecanoyl-sn-glycerol 3-phosphate [periplasm] + Phosphate [cytosol] | several | - | k141_21_6 | -
Phosphatidate transport via ABC system (n-C16:1, periplasm) | ATP [cytosol] + H2O [cytosol] + 1,2-dihexadec-9-enoyl-sn-glycerol 3-phosphate [cytosol] => ADP [cytosol] + H+ [cytosol] + 1,2-dihexadec-9-enoyl-sn-glycerol 3-phosphate [periplasm] + Phosphate [cytosol] | several | - | k141_21_6 | -
Phosphatidate transport via ABC system (n-C18:0, periplasm) | ATP [cytosol] + H2O [cytosol] + 1,2-dioctadecanoyl-sn-glycerol 3-phosphate [cytosol] => ADP [cytosol] + H+ [cytosol] + 1,2-dioctadecanoyl-sn-glycerol 3-phosphate [periplasm] + Phosphate [cytosol] | several | - | k141_21_6 | -
Phosphatidate transport via ABC system (n-C18:1, periplasm) | ATP [cytosol] + H2O [cytosol] + 1,2-dioctadec-11-enoyl-sn-glycerol 3-phosphate [cytosol] => ADP [cytosol] + H+ [cytosol] + 1,2-dioctadec-11-enoyl-sn-glycerol 3-phosphate [periplasm] + Phosphate [cytosol] | several | - | k141_21_6 | -
Phenylacetic acid transport via sodium symport MSF | Sodium [periplasm] + Phenylacetic acid [periplasm] <=> Sodium [cytosol] + Phenylacetic acid [cytosol] | several | - | k141_43_137 | -
Phosphatidylethanolamine transport via ABC system (n-C12:0, periplasm) | ATP [cytosol] + H2O [cytosol] + Phosphatidylethanolamine (didodecanoyl, n-C12:0) [cytosol] => ADP [cytosol] + H+ [cytosol] + Phosphatidylethanolamine (didodecanoyl, n-C12:0) [periplasm] + Phosphate [cytosol] | several | - | k141_21_6 | -
Phosphatidylethanolamine transport via ABC system (n-C14:0, periplasm) | ATP [cytosol] + H2O [cytosol] + Phosphatidylethanolamine (ditetradecanoyl, n-C14:0) [cytosol] => ADP [cytosol] + H+ [cytosol] + Phosphatidylethanolamine (ditetradecanoyl, n-C14:0) [periplasm] + Phosphate [cytosol] | several | - | k141_21_6 | -
Phosphatidylethanolamine transport via ABC system (n-C14:1, periplasm) | ATP [cytosol] + H2O [cytosol] + Phosphatidylethanolamine (ditetradec-7-enoyl, n-C14:1) [cytosol] => ADP [cytosol] + H+ [cytosol] + Phosphatidylethanolamine (ditetradec-7-enoyl, n-C14:1) [periplasm] + Phosphate [cytosol] | several | - | k141_21_6 | -
Phosphatidylethanolamine transport via ABC system (n-C16:0, periplasm) | ATP [cytosol] + H2O [cytosol] + Phosphatidylethanolamine (dihexadecanoyl, n-C16:0) [cytosol] => ADP [cytosol] + H+ [cytosol] + Phosphatidylethanolamine (dihexadecanoyl, n-C16:0) [periplasm] + Phosphate [cytosol] | several | - | k141_21_6 | -
Phosphatidylethanolamine transport via ABC system (n-C16:1, periplasm) | ATP [cytosol] + H2O [cytosol] + Phosphatidylethanolamine (dihexadec-9enoyl, n-C16:1) [cytosol] => ADP [cytosol] + H+ [cytosol] + Phosphatidylethanolamine (dihexadec-9enoyl, n-C16:1) [periplasm] + Phosphate [cytosol] | several | - | k141_21_6 | -
Phosphatidylethanolamine transport via ABC system (n-C18:0, periplasm) | ATP [cytosol] + H2O [cytosol] + Phosphatidylethanolamine (dioctadecanoyl, n-C18:0) [cytosol] => ADP [cytosol] + H+ [cytosol] + Phosphatidylethanolamine (dioctadecanoyl, n-C18:0) [periplasm] + Phosphate [cytosol] | several | - | k141_21_6 | -
Phosphatidylethanolamine transport via ABC system (n-C18:1, periplasm) | ATP [cytosol] + H2O [cytosol] + Phosphatidylethanolamine (dioctadec-11-enoyl, n-C18:1) [cytosol] => ADP [cytosol] + H+ [cytosol] + Phosphatidylethanolamine (dioctadec-11-enoyl, n-C18:1) [periplasm] + Phosphate [cytosol] | several | - | k141_21_6 | -
Phosphoenolpyruvate phosphate antiporter periplasm | Phosphoenolpyruvate [periplasm] + Phosphate [cytosol] => Phosphoenolpyruvate [cytosol] + Phosphate [periplasm] | several | - | k141_118_54 | -
N-Acetyl-D-glucosamine transport via PEP:Pyr PTS  (periplasm) | N-Acetyl-D-glucosamine [periplasm] + Phosphoenolpyruvate [cytosol] => N-Acetyl-D-glucosamine 6-phosphate [cytosol] + Pyruvate [cytosol] | several | - | (k141_256_13 and k141_277_33) or (k141_254_44 and k141_256_13 and k141_256_15) or (k141_256_13 and k141_256_14 and k141_277_33) or (k141_254_44 and k141_256_13 and k141_256_14 and k141_256_15) | -
N-acetyl-D-mannosamine transport via PTS  (periplasm) | N-Acetyl-D-mannosamine [periplasm] + Phosphoenolpyruvate [cytosol] => N-Acetyl-D-mannosamine 6-phosphate [cytosol] + Pyruvate [cytosol] | several | - | (k141_139_125 and k141_139_126 and k141_139_127 and k141_256_13) or (k141_139_125 and k141_139_126 and k141_139_127 and k141_256_13 and k141_256_14) | -
N-acetylmuramate transport via PEP:Pyr PTS (periplasm) | N-Acetylmuramate [periplasm] + Phosphoenolpyruvate [cytosol] => N-acetylmuramate 6-phosphate [cytosol] + Pyruvate [cytosol] | several | - | (k141_256_13 and k141_256_14 and k141_256_15) or (k141_256_13 and k141_256_14 and k141_256_15 and k141_256_26) | -
Arbutin transport via PEP:Pyr PTS (periplasm) | Arbutin [periplasm] + Phosphoenolpyruvate [cytosol] => Arbutin 6-phosphate [cytosol] + Pyruvate [cytosol] | several | - | (k141_256_13 and k141_256_14 and k141_61_54) or (k141_256_13 and k141_256_14 and k141_61_55) | -
L-ascorbate transport via PEP:Pyr PTS (periplasm) | L-Ascorbate [periplasm] + Phosphoenolpyruvate [cytosol] => L-ascorbate-6-phosphate [cytosol] + Pyruvate [cytosol] | several | - | (k141_256_13 and k141_256_14 and k141_43_10 and k141_43_9) or (k141_256_13 and k141_256_14 and k141_43_10 and k141_43_11 and k141_43_9) | -
Cellobiose transport via PEPPyr PTS | Cellobiose [extracellular space] + Phosphoenolpyruvate [cytosol] => 6-Phospho-beta-D-glucosyl-(1,4)-D-glucose [cytosol] + Pyruvate [cytosol] | several | - | k141_256_14 or (k141_139_46 and k141_256_14) or (k141_139_45 and k141_139_47 and k141_256_14) or (k141_256_13 and k141_256_14 and k141_61_54) or (k141_110_26 and k141_139_46 and k141_139_47 and k141_256_14) or (k141_110_28 and k141_139_45 and k141_139_46 and k141_256_14) or (k141_139_45 and k141_139_46 and k141_139_47 and k141_256_14) or (k141_139_45 and k141_139_46 and k141_139_47 and k141_256_13 and k141_256_14) | -
Chitobiose transport via PEP:Pyr PTS (periplasm) | N,N'-diacetylchitobiose [periplasm] + Phosphoenolpyruvate [cytosol] => Diacetylchitobiose-6-phosphate [cytosol] + Pyruvate [cytosol] | several | - | k141_256_14 or (k141_139_45 and k141_139_46 and k141_139_47 and k141_256_13 and k141_256_14) | -
Fructose transport via PEP:Pyr PTS (f6p generating) (periplasm) | D-Fructose [periplasm] + Phosphoenolpyruvate [cytosol] => D-Fructose 6-phosphate [cytosol] + Pyruvate [cytosol] | several | - | (k141_139_125 and k141_139_126 and k141_139_127 and k141_256_13) or (k141_139_125 and k141_139_126 and k141_139_127 and k141_256_13 and k141_256_14) | -
D-fructose transport via PEP:Pyr PTS (periplasm) | D-Fructose [periplasm] + Phosphoenolpyruvate [cytosol] => D-Fructose 1-phosphate [cytosol] + Pyruvate [cytosol] | several | - | (k141_203_23 and k141_256_14) or (k141_203_21 and k141_203_23 and k141_256_13) or (k141_203_21 and k141_203_23 and k141_256_13 and k141_256_14) | -
Galactitol transport via PEP:Pyr PTS (periplasm) | Galactitol [periplasm] + Phosphoenolpyruvate [cytosol] => Galactitol 1-phosphate [cytosol] + Pyruvate [cytosol] | several | - | (k141_211_1 and k141_227_1 and k141_256_13 and k141_256_14) or (k141_211_1 and k141_211_2 and k141_227_1 and k141_256_13 and k141_256_14) | -
D-glucosamine transport via PEP:Pyr PTS (periplasm) | D-Glucosamine [periplasm] + Phosphoenolpyruvate [cytosol] => D-Glucosamine 6-phosphate [cytosol] + Pyruvate [cytosol] | several | - | (k141_139_125 and k141_139_126 and k141_139_127 and k141_256_13) or (k141_139_125 and k141_139_126 and k141_139_127 and k141_256_13 and k141_256_14) | -
D-glucose transport via PEP:Pyr PTS (periplasm) | D-Glucose [periplasm] + Phosphoenolpyruvate [cytosol] => D-Glucose 6-phosphate [cytosol] + Pyruvate [cytosol] | several | - | (k141_256_13 and k141_256_15) or (k141_254_44 and k141_256_13 and k141_256_15) or (k141_256_13 and k141_256_14 and k141_256_15) or (k141_139_125 and k141_139_126 and k141_139_127 and k141_256_13) or (k141_254_44 and k141_256_13 and k141_256_14 and k141_256_15) or (k141_256_13 and k141_256_14 and k141_256_15 and k141_270_76) or (k141_139_125 and k141_139_126 and k141_139_127 and k141_256_13 and k141_256_14) | -
Maltose transport via PEP:Pyr PTS (periplasm) | Maltose [periplasm] + Phosphoenolpyruvate [cytosol] => Maltose 6'-phosphate [cytosol] + Pyruvate [cytosol] | several | - | (k141_256_13 and k141_256_15) or (k141_256_13 and k141_256_14 and k141_256_15) or (k141_256_13 and k141_256_14 and k141_256_15 and k141_270_76) | -
2-O-alpha-mannosyl-D-glycerate transport via PEP:Pyr PTS (periplasm) | 2(alpha-D-Mannosyl)-D-glycerate [periplasm] + Phosphoenolpyruvate [cytosol] => 2(alpha-D-Mannosyl-6-phosphate)-D-glycerate [cytosol] + Pyruvate [cytosol] | several | - | k141_203_23 and k141_256_13 and k141_256_14 | -
D-mannose transport via PEP:Pyr PTS (periplasm) | D-Mannose [periplasm] + Phosphoenolpyruvate [cytosol] => D-Mannose 6-phosphate [cytosol] + Pyruvate [cytosol] | several | - | (k141_139_125 and k141_139_126 and k141_139_127 and k141_256_13) or (k141_139_125 and k141_139_126 and k141_139_127 and k141_256_13 and k141_256_14) | -
Mannitol transport via PEP:Pyr PTS (periplasm) | D-Mannitol [periplasm] + Phosphoenolpyruvate [cytosol] => D-Mannitol 1-phosphate [cytosol] + Pyruvate [cytosol] | several | - | (k141_234_5 and k141_256_13) or (k141_234_5 and k141_256_13 and k141_256_14) or (k141_220_15 and k141_220_16 and k141_256_13 and k141_256_14) or (k141_256_13 and k141_256_14 and k141_61_41 and k141_61_42 and k141_61_43) | -
D-sorbitol transport via PEP:Pyr PTS (periplasm) | Phosphoenolpyruvate [cytosol] + D-Sorbitol [periplasm] => Pyruvate [cytosol] + D-Sorbitol 6-phosphate [cytosol] | several | - | k141_256_13 and k141_256_14 and k141_61_41 and k141_61_42 and k141_61_43 | -
Sucrose transport via PEP:Pyr  (periplasm) | Phosphoenolpyruvate [cytosol] + Sucrose [periplasm] => Pyruvate [cytosol] + Sucrose 6-phosphate [cytosol] | several | - | k141_221_11 or (k141_256_13 and k141_256_14 and k141_256_15) or (k141_256_13 and k141_256_14 and k141_256_15 and k141_256_26) | -
D Tagatose transport via PEPPyr PTS periplasm | Phosphoenolpyruvate [cytosol] + D-Tagatose [periplasm] => Pyruvate [cytosol] + D-Tagatose-1-phosphate [cytosol] | several | - | k141_203_21 and k141_203_23 and k141_256_14 | -
Trehalose transport via PEP:Pyr PTS (periplasm) | Phosphoenolpyruvate [cytosol] + Trehalose [periplasm] => Pyruvate [cytosol] + Alpha,alpha'-Trehalose 6-phosphate [cytosol] | several | 2.7.1.69 | k141_240_3 or (k141_221_11 and k141_256_13 and k141_256_15) or (k141_256_13 and k141_256_14 and k141_256_15) or (k141_221_11 and k141_256_13 and k141_256_14 and k141_256_15) | -
Phosphatidylglycerol transport via ABC system (n-C12:0, periplasm) | ATP [cytosol] + H2O [cytosol] + Phosphatidylglycerol (didodecanoyl, n-C12:0) [cytosol] => ADP [cytosol] + H+ [cytosol] + Phosphatidylglycerol (didodecanoyl, n-C12:0) [periplasm] + Phosphate [cytosol] | several | - | k141_21_6 | -
Phosphatidylglycerol transport via ABC system (n-C14:0, periplasm) | ATP [cytosol] + H2O [cytosol] + Phosphatidylglycerol (ditetradecanoyl, n-C14:0) [cytosol] => ADP [cytosol] + H+ [cytosol] + Phosphatidylglycerol (ditetradecanoyl, n-C14:0) [periplasm] + Phosphate [cytosol] | several | - | k141_21_6 | -
Phosphatidylglycerol transport via ABC system (n-C14:1, periplasm) | ATP [cytosol] + H2O [cytosol] + Phosphatidylglycerol (ditetradec-7-enoyl, n-C14:1) [cytosol] => ADP [cytosol] + H+ [cytosol] + Phosphatidylglycerol (ditetradec-7-enoyl, n-C14:1) [periplasm] + Phosphate [cytosol] | several | - | k141_21_6 | -
Phosphatidylglycerol transport via ABC system (n-C16:0, periplasm) | ATP [cytosol] + H2O [cytosol] + Phosphatidylglycerol (dihexadecanoyl, n-C16:0) [cytosol] => ADP [cytosol] + H+ [cytosol] + Phosphatidylglycerol (dihexadecanoyl, n-C16:0) [periplasm] + Phosphate [cytosol] | several | - | k141_21_6 | -
Phosphatidylglycerol transport via ABC system (n-C16:1, periplasm) | ATP [cytosol] + H2O [cytosol] + Phosphatidylglycerol (dihexadec-9-enoyl, n-C16:1) [cytosol] => ADP [cytosol] + H+ [cytosol] + Phosphatidylglycerol (dihexadec-9-enoyl, n-C16:1) [periplasm] + Phosphate [cytosol] | several | - | k141_21_6 | -
Phosphatidylglycerol transport via ABC system (n-C18:0, periplasm) | ATP [cytosol] + H2O [cytosol] + Phosphatidylglycerol (dioctadecanoyl, n-C18:0) [cytosol] => ADP [cytosol] + H+ [cytosol] + Phosphatidylglycerol (dioctadecanoyl, n-C18:0) [periplasm] + Phosphate [cytosol] | several | - | k141_21_6 | -
Phosphatidylglycerol transport via ABC system (n-C18:1, periplasm) | ATP [cytosol] + H2O [cytosol] + Phosphatidylglycerol (dioctadec-11-enoyl, n-C18:1) [cytosol] => ADP [cytosol] + H+ [cytosol] + Phosphatidylglycerol (dioctadec-11-enoyl, n-C18:1) [periplasm] + Phosphate [cytosol] | several | - | k141_21_6 | -
Phosphatidylglycerophosphate transport via ABC system (n-C12:0, periplasm) | ATP [cytosol] + H2O [cytosol] + Phosphatidylglycerophosphate (didodecanoyl, n-C12:0) [cytosol] => ADP [cytosol] + H+ [cytosol] + Phosphatidylglycerophosphate (didodecanoyl, n-C12:0) [periplasm] + Phosphate [cytosol] | several | - | k141_21_6 | -
Phosphatidylglycerophosphate transport via ABC system (n-C14:0, periplasm) | ATP [cytosol] + H2O [cytosol] + Phosphatidylglycerophosphate (ditetradecanoyl, n-C14:0) [cytosol] => ADP [cytosol] + H+ [cytosol] + Phosphatidylglycerophosphate (ditetradecanoyl, n-C14:0) [periplasm] + Phosphate [cytosol] | several | - | k141_21_6 | -